One subsystem of EMBL GEMs Sphingomonas phyllosphaerae 5 2, a genome-scale metabolic model of Sphingomonas phyllosphaerae 5 2: 12 reactions and 7 genes.
The model file names no subsystems; reactions are grouped by the subsystem or pathway that their identifiers have in BiGG, VMH, KEGG or MetaCyc, so a group may be only a fragment of its pathway.

reaction | equation | compartment | EC | gene rule | PMID
Glycolaldehyde dehydrogenase | Glycolaldehyde + H2O + NAD+ -> Glycolate + 2 H+ + NADH | cytosol | 1.2.1.21 | - | -
2-amino-4-hydroxy-6-hydroxymethyldihydropteridine diphosphokinase | ATP + 2 Amino 4 hydroxy 6 hydroxymethyl 7 8 dihydropteridine -> AMP + H+ + 2 Amino 4 hydroxy 6 hydroxymethyl 7 8 dihydropteridine diphosphate | cytosol | - | WP_022687135.1 | -
Dihydropteroate synthase | 4-Aminobenzoate + 2 Amino 4 hydroxy 6 hydroxymethyl 7 8 dihydropteridine diphosphate -> Dihydropteroate + Diphosphate | cytosol | 2.5.1.15 | WP_022686839.1 or WP_022687135.1 | -
Methylenetetrahydrofolate dehydrogenase (NADP) | 5,10-Methylenetetrahydrofolate + NADP+ <-> 5,10-Methenyltetrahydrofolate + NADPH | cytosol | 1.5.1.5 | WP_022687127.1 | -
Methenyltetrahydrofolate cyclohydrolase | H2O + 5,10-Methenyltetrahydrofolate <-> 10-Formyltetrahydrofolate + H+ | cytosol | 3.5.4.9 | WP_022687127.1 | -
Tetrahydrofolate aminomethyltransferase | H2O + 5,10-Methenyltetrahydrofolate -> 5-Formyltetrahydrofolate + H+ | cytosol | 2.1.2.10 | WP_022684887.1 | -
Aminomethyltransferase | 5-Formyltetrahydrofolate + H+ -> H2O + 5,10-Methenyltetrahydrofolate | cytosol | 2.1.2.10 | WP_022686107.1 | -
5 formethyltetrahydrofolate cyclo ligase | 5-Formyltetrahydrofolate + ATP -> ADP + 5,10-Methenyltetrahydrofolate + Phosphate | cytosol | 6.3.3.2 | WP_022686107.1 | -
5,10-methylenetetrahydrofolate reductase (NADH) | 2 H+ + 5,10-Methylenetetrahydrofolate + NADH -> 5-Methyltetrahydrofolate + NAD+ | cytosol | 1.5.1.20 | WP_022687541.1 | -
5,10-methylenetetrahydrofolate reductase (NADH) | H+ + 5,10-Methylenetetrahydrofolate + NADH -> 5-Methyltetrahydrofolate + NAD+ | cytosol | 1.5.1.20 | WP_022687541.1 | -
Dihydrofolate reductase | 7,8-Dihydrofolate + NADP+ <-> NADPH + Folate | cytosol | - | - | -
Folate reductase | NADPH + Folate -> 7,8-Dihydrofolate + NADP+ | cytosol | 1.5.1.3 | WP_022685091.1 | -

Genes: WP_022686839.1, WP_022687135.1, WP_022685091.1, WP_022686107.1, WP_022687127.1, WP_022687541.1, WP_022684887.1

Subsystem: Folate Metabolism